One subsystem of Generated by homology with MetaCyc database (JunGeng/Microbiota-D3), a genome-scale metabolic model of Thomasclavelia ramosa DSM 1402: 4 reactions and 3 genes.

- acetyl-CoA + oxaloacetate + H2O -> citrate + CoA + H+ in the system. citrate synthase (EC 2.3.3.16, 2.3.3.1), encoded by I6I62_RS05095.
- citrate <-> cis-aconitate + H2O in the system. citrate hydro-lyase;citrate dehydratase;citrate hydro-lyase (cis-aconitate-forming);aconitase;aconitate hydratase;Cytoplasmic aconitate hydratase, encoded by I6I62_RS11545.
- cis-aconitate + H2O <-> D-threo-isocitrate in the system. D-threo-isocitrate hydro-lyase (cis-aconitate-forming);aconitate hydratase;aconitase, encoded by I6I62_RS11545.
- NAD+ + D-threo-isocitrate -> 2-oxoglutarate + CO2 + NADH in the system. isocitrate dehydrogenase;NAD+-dependent isocitrate dehydrogenase (EC 1.1.1.286, 1.1.1.41), encoded by I6I62_RS11540.

Subsystem: L-glutamine biosynthesis III